One subsystem of KBase model GCF_000202835.1, a genome-scale metabolic model of Acidiphilium multivorum AIU301: 30 reactions and 22 genes.
The model file names no subsystems; reactions are grouped by the subsystem or pathway that their identifiers have in BiGG, VMH, KEGG or MetaCyc, so a group may be only a fragment of its pathway.

1. biotin-carboxyl-carrier-protein:carbon-dioxide ligase (ADP-forming), EC 6.3.4.14
   ATP + H2CO3 + Holo-[carboxylase] <=> ADP + Phosphate + H+ + Carboxybiotin-carboxyl-carrier protein  (cytosol)
   Genes: ACMV_RS13445 and ACMV_RS13450

2. Dodecanoyl-[acyl-carrier protein]:malonyl-CoA C-acyltransferase(decarboxylating, oxoacyl- and enoyl-reducing), EC 1.3.1.9, 2.3.1.86
   NADH + 2 H+ + (2E)-Dodecenoyl-[acp] => NAD + Dodecanoyl-ACP  (cytosol)
   Genes: ACMV_RS16770 and ACMV_RS05345

3. dodecanoyl-[acyl-carrier-protein]:malonyl-[acyl-carrier-protein] C-acyltransferase (decarboxylating), EC 2.3.1.179, 2.3.1.180, 2.3.1.41
   Dodecanoyl-ACP + Malonyl-acyl-carrierprotein- => CO2 + 3-oxotetradecanoyl-acp + ACP  (cytosol)
   Genes: ACMV_RS01450 and ACMV_RS07810

4. (3R)-3-Hydroxytetradecanoyl-[acyl-carrier-protein]:NADP+ oxidoreductase, EC 1.1.1.100, 2.3.1.85, 2.3.1.86
   NADP + HMA <=> NADPH + 3-oxotetradecanoyl-acp  (cytosol)
   Genes: ACMV_RS09870 and ACMV_RS08395 and ACMV_RS07285 and ACMV_RS10455 and ACMV_RS06195 and ACMV_RS07800 and ACMV_RS17580 and ACMV_RS05720 and ACMV_RS06440

5. [Acyl-carrier-protein] acetyltransferase
   CoA + H+ + hexadecanoyl-acp <=> Palmitoyl-CoA + ACP  (cytosol)
   Genes: ACMV_RS07795

6. Malonyl-CoA:[acyl-carrier-protein] S-malonyltransferase, EC 2.3.1.39, 2.3.1.85, 2.3.1.86
   H+ + Malonyl-CoA + ACP <=> CoA + Malonyl-acyl-carrierprotein-  (cytosol)
   Genes: ACMV_RS07795

7. butyryl-[acyl-carrier protein]:malonyl-[acyl-carrier-protein] C-acyltransferase (decarboxylating), EC 2.3.1.179, 2.3.1.180, 2.3.1.41
   Butyryl-ACP + Malonyl-acyl-carrierprotein- => CO2 + 3-Oxohexanoyl-[acp] + ACP  (cytosol)
   Genes: ACMV_RS01450 and ACMV_RS07810

8. (3R)-3-Hydroxyhexanoyl-[acyl-carrier-protein]:NADP+ oxidoreductase, EC 1.1.1.100, 2.3.1.85, 2.3.1.86
   NADP + D-3-Hydroxyhexanoyl-[acp] <=> NADPH + 3-Oxohexanoyl-[acp]  (cytosol)
   Genes: ACMV_RS09870 and ACMV_RS08395 and ACMV_RS07285 and ACMV_RS10455 and ACMV_RS06195 and ACMV_RS17580 and ACMV_RS07800 and ACMV_RS05720 and ACMV_RS06440

9. acetyl-CoA:[acyl-carrier-protein] S-acetyltransferase, EC 2.3.1.179, 2.3.1.180, 2.3.1.38
   Acetyl-CoA + ACP <=> CoA + Acetyl-ACP  (cytosol)
   Genes: ACMV_RS01450 and ACMV_RS07810

10. Acyl-[acyl-carrier-protein]:malonyl-[acyl-carrier-protein] C-acyltransferase (decarboxylating), EC 2.3.1.179, 2.3.1.180, 2.3.1.41
   Malonyl-acyl-carrierprotein- + Acetyl-ACP => CO2 + Acetoacetyl-ACP + ACP  (cytosol)
   Genes: ACMV_RS01450 and ACMV_RS07810

11. (3R)-3-Hydroxybutanoyl-[acyl-carrier protein]:NADP+ oxidoreductase, EC 1.1.1.100, 2.3.1.85, 2.3.1.86
   NADP + (R)-3-Hydroxybutanoyl-[acyl-carrier protein] <=> NADPH + Acetoacetyl-ACP  (cytosol)
   Genes: ACMV_RS09870 and ACMV_RS08395 and ACMV_RS07285 and ACMV_RS10455 and ACMV_RS06195 and ACMV_RS17580 and ACMV_RS07800 and ACMV_RS05720 and ACMV_RS06440

12. fatty-acyl-ACP synthase (n-C14:0ACP), mitochondrial
   H2O + 2 NADP + CO2 + Myristoyl-ACP + ACP => 2 NADPH + 2 H+ + Dodecanoyl-ACP + Malonyl-acyl-carrierprotein-  (cytosol)

13. hexanoyl-[acyl-carrier protein]:malonyl-[acyl-carrier-protein] C-acyltransferase (decarboxylating), EC 2.3.1.179, 2.3.1.180, 2.3.1.41
   H+ + Hexanoyl-ACP + Malonyl-acyl-carrierprotein- => CO2 + 3-oxooctanoyl-acp + ACP  (cytosol)
   Genes: ACMV_RS01450 and ACMV_RS07810

14. (3R)-3-Hydroxyoctanoyl-[acyl-carrier-protein]:NADP+ oxidoreductase, EC 1.1.1.100, 2.3.1.85, 2.3.1.86
   NADP + (R)-3-Hydroxyoctanoyl-[acyl-carrier protein] <=> NADPH + H+ + 3-oxooctanoyl-acp  (cytosol)
   Genes: ACMV_RS09870 and ACMV_RS08395 and ACMV_RS07285 and ACMV_RS10455 and ACMV_RS06195 and ACMV_RS07800 and ACMV_RS17580 and ACMV_RS05720 and ACMV_RS06440

15. Decanoyl-[acyl-carrier protein]:malonyl-[acyl-carrier-protein] C-acyltransferase (decarboxylating), EC 2.3.1.179, 2.3.1.180, 2.3.1.41
   Decanoyl-ACP + Malonyl-acyl-carrierprotein- => CO2 + 3-oxododecanoyl-acp + ACP  (cytosol)
   Genes: ACMV_RS01450 and ACMV_RS07810

16. (3R)-3-Hydroxydodecanoyl-[acyl-carrier-protein]:NADP+ oxidoreductase, EC 1.1.1.100, 2.3.1.85, 2.3.1.86
   NADP + D-3-Hydroxydodecanoyl-[acp] <=> NADPH + 3-oxododecanoyl-acp  (cytosol)
   Genes: ACMV_RS09870 and ACMV_RS08395 and ACMV_RS07285 and ACMV_RS10455 and ACMV_RS06195 and ACMV_RS07800 and ACMV_RS17580 and ACMV_RS05720 and ACMV_RS06440

17. Tetradecanoyl-[acyl-carrier protein]:malonyl-[acyl-carrier-protein] C-acyltransferase (decarboxylating), EC 2.3.1.179, 2.3.1.180, 2.3.1.41
   Myristoyl-ACP + Malonyl-acyl-carrierprotein- => CO2 + 3-oxohexadecanoyl-acp + ACP  (cytosol)
   Genes: ACMV_RS01450 and ACMV_RS07810

18. (3R)-3-Hydroxypalmitoyl-[acyl-carrier-protein]:NADP+ oxidoreductase, EC 1.1.1.100, 2.3.1.85, 2.3.1.86
   NADP + R-3-hydroxypalmitoyl-acyl-carrierprotein- <=> NADPH + 3-oxohexadecanoyl-acp  (cytosol)
   Genes: ACMV_RS09870 and ACMV_RS08395 and ACMV_RS07285 and ACMV_RS10455 and ACMV_RS06195 and ACMV_RS07800 and ACMV_RS17580 and ACMV_RS05720 and ACMV_RS06440

19. Octanoyl-[acyl-carrier protein]:malonyl-[acyl-carrier-protein] C-acyltransferase (decarboxylating), EC 2.3.1.179, 2.3.1.180, 2.3.1.41
   Octanoyl-ACP + Malonyl-acyl-carrierprotein- => CO2 + 3-oxodecanoyl-acp + ACP  (cytosol)
   Genes: ACMV_RS01450 and ACMV_RS07810

20. (3R)-3-Hydroxydecanoyl-[acyl-carrier-protein]:NADP+ oxidoreductase, EC 1.1.1.100, 2.3.1.85, 2.3.1.86
   NADP + (R)-3-Hydroxydecanoyl-[acyl-carrier protein] <=> NADPH + H+ + 3-oxodecanoyl-acp  (cytosol)
   Genes: ACMV_RS09870 and ACMV_RS08395 and ACMV_RS07285 and ACMV_RS10455 and ACMV_RS06195 and ACMV_RS07800 and ACMV_RS17580 and ACMV_RS05720 and ACMV_RS06440

21. Decanoyl-[acyl-carrier protein]:malonyl-CoA C-acyltransferase(decarboxylating, oxoacyl- and enoyl-reducing), EC 1.3.1.9, 2.3.1.86
   NADH + 2 H+ + (2E)-Decenoyl-[acp] => NAD + Decanoyl-ACP  (cytosol)
   Genes: ACMV_RS16770 and ACMV_RS05345

22. Butyryl-[acyl-carrier protein]:malonyl-CoA C-acyltransferase(decarboxylating, oxoacyl- and enoyl-reducing), EC 1.3.1.9, 2.3.1.86
   NADH + 2 H+ + But-2-enoyl-[acyl-carrier protein] => NAD + Butyryl-ACP  (cytosol)
   Genes: ACMV_RS16770 and ACMV_RS05345

23. rxn07579, EC 1.3.1.-, 1.3.1.9
   NADH + H+ + (2E)-Octadecenoyl-[acp] <=> NAD + Stearoyl-[acyl-carrier protein]  (cytosol)
   Genes: ACMV_RS16770 and ACMV_RS05345

24. fatty-acid--CoA ligase (hexadecenoate), peroxisomal
   ATP + CoA + hexadecenoate => PPi + AMP + Hexadecenoyl-CoA  (cytosol)
   Genes: ACMV_RS06425 and ACMV_RS05970 and ACMV_RS05925 and ACMV_RS01370 and ACMV_RS13360

25. Octanoyl-[acyl-carrier protein]:malonyl-CoA C-acyltransferase(decarboxylating, oxoacyl- and enoyl-reducing), EC 1.3.1.9, 2.3.1.86
   NADH + H+ + (2E)-Octenoyl-[acp] => NAD + Octanoyl-ACP  (cytosol)
   Genes: ACMV_RS16770 and ACMV_RS05345

26. Palmitate:CoA ligase (AMP-forming), EC 6.2.1.3
   ATP + CoA + Palmitate => PPi + AMP + H+ + Palmitoyl-CoA  (cytosol)
   Genes: ACMV_RS06425 and ACMV_RS05970 and ACMV_RS05925 and ACMV_RS01370 and ACMV_RS13360

27. Acetyl-CoA:carbon-dioxide ligase (ADP-forming), EC 6.4.1.2
   ATP + Acetyl-CoA + H2CO3 <=> ADP + Phosphate + H+ + Malonyl-CoA  (cytosol)
   Genes: ACMV_RS08440

28. Hexadecanoyl-[acyl-carrier protein]:malonyl-CoA C-acyltransferase(decarboxylating, oxoacyl- and enoyl-reducing), EC 1.3.1.9, 2.3.1.86
   NADH + H+ + (2E)-Hexadecenoyl-[acp] => NAD + hexadecanoyl-acp  (cytosol)
   Genes: ACMV_RS16770 and ACMV_RS05345

29. Tetradecanoyl-[acyl-carrier protein]:malonyl-CoA C-acyltransferase(decarboxylating, oxoacyl- and enoyl-reducing), EC 1.3.1.9, 2.3.1.86
   NADH + 2 H+ + (2E)-Tetradecenoyl-[acp] => NAD + Myristoyl-ACP  (cytosol)
   Genes: ACMV_RS16770 and ACMV_RS05345

30. Hexanoyl-[acyl-carrier protein]:malonyl-CoA C-acyltransferase(decarboxylating, oxoacyl- and enoyl-reducing), EC 1.3.1.9, 2.3.1.86
   NADH + H+ + (2E)-Hexenoyl-[acp] => NAD + Hexanoyl-ACP  (cytosol)
   Genes: ACMV_RS16770 and ACMV_RS05345

Genes: ACMV_RS01450, ACMV_RS07810, ACMV_RS13445, ACMV_RS13450, ACMV_RS16770, ACMV_RS05345, ACMV_RS07795, ACMV_RS09870, ACMV_RS08395, ACMV_RS07285, ACMV_RS10455, ACMV_RS06195, ACMV_RS07800, ACMV_RS17580, ACMV_RS05720, ACMV_RS06440, ACMV_RS06425, ACMV_RS05970, ACMV_RS05925, ACMV_RS01370, ACMV_RS13360, ACMV_RS08440

Subsystem: Fatty acid biosynthesis